AGORA2 Klebsiella pneumoniae VAKPC252: Aminosugar metabolism
Organism: Klebsiella pneumoniae VAKPC252
17 reactions and 32 genes.
Reactions are grouped by the subsystem they have in other AGORA2 strains.

1. CDPglucose 4,6-hydro-lyase, EC 4.2.1.45
   CDPglucose => CDP-4-dehydro-6-deoxy-D-glucose + Water  (cytoplasm)
   Genes: HK40_RS25990 or WP_004151699.1
   MetaNetX MNXR15051

2. UDPglucosamine 4-epimerase
   UDP-glucosamine <=> UDP-galactosamine  (cytoplasm)
   Genes: WP_002895150.1 or HK40_RS01690

3. UDPgalactopyranose mutase, EC 5.4.99.9
   UDP-D-galactose(2-) => UDP-D-galacto-1,4-furanose  (cytoplasm)
   Genes: HK40_RS13890 or WP_004207468.1
   MetaNetX MNXR55999

4. Phosphoacetylglucosamine Mutase, EC 5.4.2.3
   N-acetyl-D-glucosamine 6-phosphate(2-) <=> N-Acetyl-D-glucosamine 1-phosphate  (cytoplasm)
   Genes: WP_004151380.1 or HK40_RS18435
   MetaNetX MNXR95250

5. UDP-N-Acetylglucosamine Diphosphorylase, EC 2.7.7.23
   N-Acetyl-D-glucosamine 1-phosphate + proton + UTP => Diphosphate + UDP-N-acetyl-alpha-D-glucosamine(2-)  (cytoplasm)
   Genes: (HK40_RS04530 and HK40_RS04530) or HK40_RS05875 or WP_002920566.1
   MetaNetX MNXR105033

6. UDP-N-acetylglucosamine 2-epimerase, EC 5.1.3.14
   UDP-N-acetyl-alpha-D-glucosamine(2-) <=> UDP-N-acetyl-D-mannosamine  (cytoplasm)
   Genes: HK40_RS20500
   MetaNetX MNXR55976

7. UDP-N-acetyl-D-mannosamine oxidoreductase, EC 1.1.1.336
   Water + 2 Nicotinamide adenine dinucleotide + UDP-N-acetyl-D-mannosamine => 3 proton + 2 Nicotinamide adenine dinucleotide - reduced + UDP-N-acetyl-D-mannosaminouronate  (cytoplasm)
   Genes: HK40_RS20505 or WP_002883302.1
   MetaNetX MNXR55975

8. UDP-N-acetyl-D-glucosamine 2-epimerase (Hydrolysis), EC 3.2.1.183, 5.1.3.14, 5.1.3.7
   Water + UDP-N-acetyl-alpha-D-glucosamine(2-) <=> N-acetyl-D-mannosamine + proton + UDP  (cytoplasm)
   Genes: HK40_RS20500
   KEGG R00414; MetaNetX MNXR105025

9. N-Acetyl-D-Mannosamine Kinase, EC 2.7.1.60
   N-acetyl-D-mannosamine + ATP => N-acetyl-D-mannosamine 6-phosphate(2-) + ADP + proton  (cytoplasm)
   Genes: HK40_RS02230
   Rhea 25256; KEGG R02705; MetaNetX MNXR95805

10. N-acetylmannosamine 6-phosphate epimerase, EC 5.1.3.9
   N-acetyl-D-mannosamine 6-phosphate(2-) <=> N-acetyl-D-glucosamine 6-phosphate(2-)  (cytoplasm)
   Genes: WP_002918463.1 or HK40_RS22670
   MetaNetX MNXR81674

11. N-Acetylglucosamine-6-Phosphate Deacetylase, EC 3.5.1.25
   N-acetyl-D-glucosamine 6-phosphate(2-) + Water => Acetate + D-Glucosamine 6-phosphate  (cytoplasm)
   Genes: WP_002894747.1 or HK40_RS13385
   Rhea 22939; KEGG R02059; MetaNetX MNXR95528

12. Glucosamine-6-Phosphate Deaminase, EC 3.5.99.6
   D-Glucosamine 6-phosphate + Water => D-Fructose 6-phosphate + Ammonium  (cytoplasm)
   Genes: WP_004151545.1 or WP_002894749.1 or HK40_RS13380
   Rhea 12175; KEGG R00765; MetaNetX MNXR99905

13. Glutamine-Fructose-6-Phosphate Transaminase, EC 2.6.1.16
   D-Fructose 6-phosphate + L-glutamine => D-Glucosamine 6-phosphate + L-glutamate  (cytoplasm)
   Genes: HK40_RS21635 or HK40_RS21640 or HK40_RS04525 or HK40_RS01815 or HK40_RS19715
   MetaNetX MNXR100107

14. N-Acetyl-D-mannosamine 6-phosphate hydrolase
   N-acetyl-D-mannosamine + hydrogenphosphate <=> N-acetyl-D-mannosamine 6-phosphate(2-) + Water  (cytoplasm)
   Genes: WP_002911505.1

15. UDP-N-Acetylglucosamine 4-Epimerase, EC 5.1.3.7
   UDP-N-acetyl-alpha-D-glucosamine(2-) <=> UDP-N-acetyl-D-galactosamine(2-)  (cytoplasm)
   Genes: HK40_RS01690 or HK40_RS01690 or WP_002895150.1
   MetaNetX MNXR55978

16. UDP-N-acetylglucosamine acyltransferase, EC 2.3.1.129
   (R)-3-Hydroxytetradecanoyl-[acyl-carrier protein] + UDP-N-acetyl-alpha-D-glucosamine(2-) <=> acyl carrier protein + UDP-3-O-(3-hydroxytetradecanoyl)-N-acetylglucosamine  (cytoplasm)
   Genes: WP_002889371.1 or HK40_RS08600
   MetaNetX MNXR38095

17. UDP-N-acetylglucosamine 1-carboxyvinyltransferase (EC 2.5.1.7)
   Phosphoenolpyruvate + UDP-N-acetyl-alpha-D-glucosamine(2-) <=> hydrogenphosphate + UDP-N-acetyl-3-O-(1-carboxyvinyl)-D-glucosamine  (cytoplasm)
   Genes: WP_002918382.1 or HK40_RS22810
   MetaNetX MNXR55980

Genes: WP_004151380.1, HK40_RS18435, WP_002894747.1, HK40_RS13385, WP_002918463.1, HK40_RS22670, HK40_RS02230, WP_002911505.1, HK40_RS25990, WP_004151699.1, WP_002895150.1, HK40_RS01690, WP_004151545.1, WP_002894749.1, HK40_RS13380, HK40_RS21635, HK40_RS21640, HK40_RS04525, HK40_RS01815, HK40_RS19715, HK40_RS20505, WP_002883302.1, HK40_RS20500, WP_002889371.1, HK40_RS08600, WP_002918382.1, HK40_RS22810, HK40_RS04530, HK40_RS05875, WP_002920566.1, HK40_RS13890, WP_004207468.1